# Cardiolipin Biosynthesis CL(i-13:0/i-17:0/i-14:0/a-17:0) (SMP0058653, PW059578)

Organism: Homo sapiens
Category: Disease

## Description
Cardiolipin (CL) is an important component of the inner mitochondrial membrane where it constitutes about 20% of the total lipid composition. It is essential for the optimal function of numerous enzymes that are involved in mitochondrial energy metabolism. (Wikipedia) Cardiolipin biosynthesis occurs mainly in the mitochondria, but there also exists an alternative synthesis route for CDP-diacylglycerol that takes place in the endoplasmic reticulum. This second route may supplement this pathway. All membrane-localized enzymes are coloured dark green in the image. First, dihydroxyacetone phosphate (or glycerone phosphate) from glycolysis is used by the cytosolic enzyme glycerol-3-phosphate dehydrogenase [NAD(+)] to synthesize sn-glycerol 3-phosphate. Second, the mitochondrial outer membrane enzyme glycerol-3-phosphate acyltransferase esterifies an acyl-group to the sn-1 position of sn-glycerol 3-phosphate to form 1-acyl-sn-glycerol 3-phosphate (lysophosphatidic acid or LPA). Third, the enzyme 1-acyl-sn-glycerol-3-phosphate acyltransferase converts LPA into phosphatidic acid (PA or 1,2-diacyl-sn-glycerol 3-phosphate) by esterifying an acyl-group to the sn-2 position of the glycerol backbone. PA is then transferred to the inner mitochondrial membrane to continue cardiolipin synthesis. Fourth, magnesium-dependent phosphatidate cytidylyltransferase catalyzes the conversion of PA into CDP-diacylglycerol. Fifth, CDP-diacylglycerol--glycerol-3-phosphate 3-phosphatidyltransferase synthesizes phosphatidylglycerophosphate (PGP). Sixth, phosphatidylglycerophosphatase and protein-tyrosine phosphatase dephosphorylates PGP to form phosphatidylglycerol (PG). Last, cardiolipin synthase catalyzes the synthesis of cardiolipin by transferring a phosphatidyl group from a second CDP-diacylglycerol to PG. It requires a divalent metal cation cofactor. Newly synthesized cardiolipins undergo remodeling, a process carried out by the enzyme tafazzin. A mutated tafazzin gene disrupts this post-synthetic remodeling and causes Barth syndrome (BTHS), an X-linked human disease (PMID: 16973164). BTHS patients seem to lack acyl specificity and consequently, many potential cardiolipin species can exist (PMID: 16226238).

## Reactions
1. NADH + Dihydroxyacetone phosphate + Hydrogen Ion => NAD + Glycerol 3-phosphate; catalysed by Glycerol-3-phosphate dehydrogenase [NAD(+)], cytoplasmic (GPD1)
2. Isotridecanoyl-CoA + Glycerol 3-phosphate => Coenzyme A + LPA(i-13:0/0:0); catalysed by Glycerol-3-phosphate acyltransferase 1, mitochondrial (GPAM)
3. LPA(i-13:0/0:0) + Isoheptadecanoyl-CoA => Coenzyme A + PA(i-13:0/i-17:0); catalysed by 1-acyl-sn-glycerol-3-phosphate acyltransferase epsilon (AGPAT5)
4. Cytidine triphosphate + PA(i-13:0/i-17:0) => CDP-DG(i-13:0/i-17:0) + Pyrophosphate; catalysed by Phosphatidate cytidylyltransferase 2 (CDS2); EC 2.7.7.41
5. CDP-DG(i-13:0/i-17:0) + Glycerol 3-phosphate => Cytidine monophosphate + PGP(i-13:0/i-17:0); catalysed by CDP-diacylglycerol--glycerol-3-phosphate 3-phosphatidyltransferase, mitochondrial (PGS1); EC 2.7.8.5
6. Water + PGP(i-13:0/i-17:0) => PG(i-13:0/i-17:0) + Phosphate; catalysed by Phosphatidylglycerophosphatase and protein-tyrosine phosphatase 1 (PTPMT1)
7. PG(i-13:0/i-17:0) + CDP-DG(i-14:0/a-17:0) => Cytidine monophosphate + CL(i-13:0/i-17:0/i-14:0/a-17:0); catalysed by Cardiolipin synthase (CRLS1)

## Linked pathways
Glycolysis via Dihydroxyacetone phosphate

## Proteins
Phosphatidate cytidylyltransferase 2 (CDS2, O95674); Cardiolipin synthase (CRLS1, Q9UJA2); CDP-diacylglycerol--glycerol-3-phosphate 3-phosphatidyltransferase, mitochondrial (PGS1, Q32NB8); Glycerol-3-phosphate acyltransferase 1, mitochondrial (GPAM, Q9HCL2); Glycerol-3-phosphate dehydrogenase [NAD(+)], cytoplasmic (GPD1, P21695); Phosphatidylglycerophosphatase and protein-tyrosine phosphatase 1 (PTPMT1, Q8WUK0); 1-acyl-sn-glycerol-3-phosphate acyltransferase epsilon (AGPAT5, Q9NUQ2)

## Metabolites
CDP-DG(i-13:0/i-17:0); CDP-DG(i-14:0/a-17:0); CL(i-13:0/i-17:0/i-14:0/a-17:0); Coenzyme A; Cytidine monophosphate; Cytidine triphosphate; Dihydroxyacetone phosphate; Glycerol 3-phosphate; Hydrogen Ion; Isoheptadecanoyl-CoA; Isotridecanoyl-CoA; LPA(i-13:0/0:0); NAD; NADH; PA(i-13:0/i-17:0); PG(i-13:0/i-17:0); PGP(i-13:0/i-17:0); Phosphate; Pyrophosphate; Water

## References
PMID 16678169, PMID 21173190, PMID 22409430, PMID 18238778, PMID 16460752, PMID 24549054, PMID 7772607, PMID 14702039, PMID 17974005